Glycerolipid metabolism - Pseudoalteromonas sp. SM9913
KEGG pathway psm00561
Organism: Pseudoalteromonas sp. SM9913 (Prokaryotes > Bacteria > other Gammaproteobacteria > Pseudoalteromonas)
The steps and any description are KEGG's general ones. This genome's genes are matched to them by orthology.
Class: Metabolism > Lipid metabolism

Acylglycerol degradation (module M00098, partly present)
(1) Triacylglycerol => 1,2-Diacyl-sn-glycerol. Triacylglycerol + H2O <=> 1,2-Diacyl-sn-glycerol + Fatty acid (R02250, EC 3.1.1.3). Catalysed by triacylglycerol lipase: PSM_A0879, PSM_B0235.
(2) 1,2-Diacyl-sn-glycerol => 1-Acylglycerol. 1,2-Diacyl-sn-glycerol + H2O <=> 1-Acylglycerol + Fatty acid (R02687, EC 3.1.1.3). Catalysed by triacylglycerol lipase: PSM_A0879, PSM_B0235.
(3) 1-Acylglycerol => Glycerol. Reaction R01351. No gene is listed for this step.

Further reactions
  sn-Glycerol 3-phosphate => 1-Acyl-sn-glycerol 3-phosphate. sn-Glycerol 3-phosphate + Acyl-CoA <=> 1-Acyl-sn-glycerol 3-phosphate + CoA (R00851, EC 2.3.1.15). Catalysed by glycerol-3-phosphate O-acyltransferase: plsB (PSM_A0154).
  1-Acyl-sn-glycerol 3-phosphate => Phosphatidate. Phosphatidate + CoA <=> 1-Acyl-sn-glycerol 3-phosphate + Acyl-CoA (R02241, EC 2.3.1.51). Catalysed by 1-acyl-sn-glycerol-3-phosphate acyltransferase: plsC (PSM_A2562).
  Glycerol => sn-Glycerol 3-phosphate. ATP + Glycerol <=> ADP + sn-Glycerol 3-phosphate (R00847, EC 2.7.1.30). Catalysed by glycerol kinase: glpK (PSM_A0208).
  Acyl phosphate + sn-Glycerol 3-phosphate => 1-Acyl-sn-glycerol 3-phosphate. Acyl phosphate + sn-Glycerol 3-phosphate <=> 1-Acyl-sn-glycerol 3-phosphate + Orthophosphate (R12241, EC 2.3.1.275). Catalysed by acyl phosphate:glycerol-3-phosphate acyltransferase: PSM_A0783.
  1,2-Diacyl-sn-glycerol => Phosphatidate. ATP + 1,2-Diacyl-sn-glycerol <=> ADP + Phosphatidate (R02240, EC 2.7.1.107). Catalysed by diacylglycerol kinase (ATP): dgkA (PSM_A0252).
  D-Glycerate => 3-Phospho-D-glycerate. ATP + D-Glycerate <=> ADP + 3-Phospho-D-glycerate (R01514, EC 2.7.1.31). Catalysed by D-glycerate 3-kinase: PSM_B0462.
  Glycerol <=> D-Glyceraldehyde. Glycerol + NADP+ <=> D-Glyceraldehyde + NADPH + H+ (R01041, EC 1.1.1.2). Catalysed by alcohol dehydrogenase (NADP+): mtD (PSM_A0927).
  Acyl-[acyl-carrier protein] => Acyl phosphate. Acyl-[acyl-carrier protein] + Orthophosphate <=> Acyl phosphate + Acyl-carrier protein (R12240, EC 2.3.1.274). Catalysed by phosphate acyltransferase: plsX (PSM_A1249).
